Escherichia coli str. K-12 substr. MG1655 (NBISweden/workshop_omics_integration): Unassigned
Organism: Escherichia coli str. K-12 substr. MG1655
27 reactions and 34 genes.

1. Aconitate isomerase (spontaneous) (ACONIs), EC 5.3.3.7
   Trans-Aconitate <=> Cis-Aconitate  (cytosol)
   Genes: none (spontaneous)

2. Trans-aconitate methyltransferase (ACONMT), EC 2.1.1.144
   Trans-Aconitate + S-Adenosyl-L-methionine => E-3-carboxy-2-pentenedioate 6-methyl ester + S-Adenosyl-L-homocysteine  (cytosol)
   Genes: tam [b1519]

3. Apolipoprotein N-acyltransferase (phosphatidylethanolamine, periplasm) (ALPATE160pp)
   Applipoprotein + Phosphatidylethanolamine (dihexadecanoyl, n-C16:0) => 2-Acyl-sn-glycero-3-phosphoethanolamine (n-C16:0) + Lipoprotein  (periplasm)
   Genes: lnt [b0657] and lpp [b1677]

4. Apolipoprotein N-acyltransferase (phosphatidylglycerol, periplasm) (ALPATG160pp)
   Applipoprotein + Phosphatidylglycerol (dihexadecanoyl, n-C16:0) => 2-Acyl-sn-glycero-3-phosphoglycerol (n-C16:0) + Lipoprotein  (periplasm)
   Genes: lnt [b0657] and lpp [b1677]

5. ATP maintenance requirement (ATPM), EC 3.6.1.15, 3.6.1.3, 3.6.1.5
   ATP + H2O => ADP + H+ + Phosphate  (cytosol)

6. Catalase (CAT), EC 1.11.1.21, 1.11.1.6
   2 Hydrogen peroxide => 2 H2O + O2  (cytosol)
   Genes: katE [b1732] or katG [b3942] Closed in the default model.

7. Carbamate kinase (CBMKr), EC 2.7.2.2
   ATP + CO2 + Ammonium <=> ADP + Carbamoyl phosphate + 2 H+  (cytosol)
   Genes: yahI [b0323] or ybcF [b0521] or yqeA [b2874]

8. Choline dehydrogenase (CHOLD), EC 1.1.1, 1.1.1.1
   Choline + NAD+ => Betaine aldehyde + H+ + NADH  (cytosol)
   Genes: betA [b0311]

9. Betaine-aldehyde dehydrogenase (BETALDHx), EC 1.2.1.8
   Betaine aldehyde + H2O + NAD+ => Glycine betaine + 2 H+ + NADH  (cytosol)
   Genes: betB [b0312]

10. Betaine-aldehyde dehydrogenase (BETALDHy), EC 1.2.1.8
   Betaine aldehyde + H2O + NADP+ => Glycine betaine + 2 H+ + NADPH  (cytosol)
   Genes: betB [b0312]

11. Cyanide sulfurtransferase (CYANST), EC 2.8.1.1
   Hydrogen cyanide + Thiosulfate => H+ + Sulfite + Thiocyanate  (cytosol)
   Genes: glpE [b3425]

12. DsbA protein reoxidation reaction (aerobic) (DSBAO1)
   Periplasmic protein disulfide isomerase I (reduced) [periplasm] + Ubiquinone-8 [cytosol] => Periplasmic protein disulfide isomerase I (oxidized) [periplasm] + Ubiquinol-8 [cytosol]
   Genes: dsbA [b3860] and dsbB [b1185]

13. DsbA protein reoxidation reaction (anaerobic) (DSBAO2)
   Periplasmic protein disulfide isomerase I (reduced) [periplasm] + Menaquinone 8 [cytosol] => Periplasmic protein disulfide isomerase I (oxidized) [periplasm] + Menaquinol 8 [cytosol]
   Genes: dsbA [b3860] and dsbB [b1185]

14. DsbC:glutathione thiotransferase (DSBCGT)
   Protein disulfide isomerase II (oxidized) + 2 Reduced glutathione => Protein disulfide isomerase II (reduced) + Oxidized glutathione  (periplasm)
   Genes: dsbC [b2893]

15. DsbD reductase (DSBDR)
   Fused thiol:disulfide interchange protein (oxidized) + Reduced thioredoxin => Fused thiol:disulfide interchange protein (reduced) + Oxidized thioredoxin  (cytosol)
   Genes: (dsbD [b4136] and trxC [b2582]) or (dsbD [b4136] and trxA [b3781])

16. DsbG:glutathione thiotransferase (DSBGGT)
   Periplasmic disulfide isomerase/thiol-disulphide oxidase (oxidized) + 2 Reduced glutathione => Periplasmic disulfide isomerase/thiol-disulphide oxidase (reduced) + Oxidized glutathione  (periplasm)
   Genes: dsbG [b0604]

17. Flavodoxin reductase (NADPH) (FLDR2)
   2 Flavodoxin semi oxidized + NADPH => 2 Flavodoxin reduced + H+ + NADP+  (cytosol)
   Genes: (fldA [b0684] and fpr [b3924]) or (fldB [b2895] and fpr [b3924])

18. Glutaredoxin reductase (GRXR), EC 1.8.4.2
   Glutaredoxin (oxidized) + 2 Reduced glutathione => Glutaredoxin (reduced) + Oxidized glutathione  (cytosol)
   Genes: grxD [b1654] or grxB [b1064] or grxC [b3610] or grxA [b0849]

19. Glutathione peridoxase (GTHPi), EC 1.11.1.9
   2 Reduced glutathione + Hydrogen peroxide => Oxidized glutathione + 2 H2O  (cytosol)
   Genes: btuE [b1710]

20. HCO3 equilibration reaction (HCO3E), EC 4.2.1.1
   CO2 + H2O <=> H+ + Bicarbonate  (cytosol)
   Genes: can [b0126] or cynT [b0339]

21. Oxamate transcarbamoylase (OXAMTC), EC 2.1.3.5
   Oxalureate + Phosphate => Carbamoyl phosphate + Oxamate  (cytosol)

22. Phosphonate hydrogenase (periplasm) (PPTHpp)
   H2O + Phosphonate => H2 + Phosphate  (periplasm)
   Genes: phoA [b0383]

23. Selenophosphate synthase (SELNPS), EC 2.7.9.3
   ATP + H2O + Selenide => AMP + Phosphate + Selenophosphate  (cytosol)
   Genes: selD [b1764]

24. Superoxide dismutase (SPODM), EC 1.15.1.1
   2 H+ + 2 Superoxide anion => Hydrogen peroxide + O2  (cytosol)
   Genes: sodA [b3908] or sodB [b1656] Closed in the default model.

25. Superoxide dismutase (SPODMpp), EC 1.15.1.1
   2 H+ + 2 Superoxide anion => Hydrogen peroxide + O2  (periplasm)
   Genes: sodC [b1646] Closed in the default model.

26. Hydrogen peroxide reductase (thioredoxin) (THIORDXi), EC 1.11.1.15, 1.11.1.16
   Hydrogen peroxide + Reduced thioredoxin => 2 H2O + Oxidized thioredoxin  (cytosol)
   Genes: (bcp [b2480] and trxC [b2582]) or (bcp [b2480] and trxA [b3781]) or btuE [b1710]

27. Uricase (URIC), EC 1.7.3.3
   2 H2O + O2 + Urate => Allantoin + CO2 + Hydrogen peroxide  (cytosol)

Genes: tam, lnt, lpp, betB, katE, katG, yahI, ybcF, yqeA, betA, glpE, dsbA, dsbB, dsbC, dsbD, trxC, trxA, dsbG, fldA, fpr, fldB, grxD, grxB, grxC, grxA, btuE, can, cynT, phoA, selD, sodA, sodB, sodC, bcp